A KEGG organism pathway
Organism: Leuconostoc lactis (Prokaryotes > Bacteria > Bacilli > Leuconostoc) (part 2 of 4)
Derived from the reference map by orthology, which does not show that the pathway is active here.

Reaction sequence 16:
1) beta-D-Glucose 6-phosphate <=> D-Glucono-1,5-lactone 6-phosphate. beta-D-Glucose 6-phosphate + NADP+ <=> D-Glucono-1,5-lactone 6-phosphate + NADPH + H+ (R02736, EC 1.1.1.363, 1.1.1.49). Catalysed by glucose-6-phosphate 1-dehydrogenase: BCR17_03735. Alternatively: beta-D-Glucose 6-phosphate + NAD+ <=> D-Glucono-1,5-lactone 6-phosphate + NADH + H+ (R10907, EC 1.1.1.363). Catalysed by glucose-6-phosphate 1-dehydrogenase: BCR17_03735.
2) D-Glucono-1,5-lactone 6-phosphate <=> 6-Phospho-D-gluconate. D-Glucono-1,5-lactone 6-phosphate + H2O <=> 6-Phospho-D-gluconate (R02035, EC 3.1.1.31). Catalysed by 6-phosphogluconolactonase: BCR17_00685.
3) 6-Phospho-D-gluconate <=> D-Ribulose 5-phosphate. 6-Phospho-D-gluconate + NADP+ <=> D-Ribulose 5-phosphate + CO2 + NADPH + H+ (R01528, EC 1.1.1.44). Catalysed by 6-phosphogluconate dehydrogenase: BCR17_01865. Alternatively: 6-Phospho-D-gluconate + NAD+ <=> D-Ribulose 5-phosphate + CO2 + NADH + H+ (R10221, EC 1.1.1.343). Catalysed by 6-phosphogluconate dehydrogenase: BCR17_01865.

Reaction sequence 17:
1) Pantothenate <=> D-4'-Phosphopantothenate. ATP + Pantothenate <=> ADP + D-4'-Phosphopantothenate (R03018, EC 2.7.1.33). Catalysed by type I pantothenate kinase: BCR17_04540.
2) D-4'-Phosphopantothenate <=> (R)-4'-Phosphopantothenoyl-L-cysteine. CTP + D-4'-Phosphopantothenate + L-Cysteine <=> CMP + Diphosphate + (R)-4'-Phosphopantothenoyl-L-cysteine (R04231, EC 6.3.2.5). Catalysed by phosphopantothenoylcysteine decarboxylase / phosphopantothenate---cysteine ligase: BCR17_07390.
3) (R)-4'-Phosphopantothenoyl-L-cysteine <=> Pantetheine 4'-phosphate. (R)-4'-Phosphopantothenoyl-L-cysteine <=> Pantetheine 4'-phosphate + CO2 (R03269, EC 4.1.1.36). Catalysed by phosphopantothenoylcysteine decarboxylase / phosphopantothenate---cysteine ligase: BCR17_07390.
4) Pantetheine 4'-phosphate <=> Dephospho-CoA. ATP + Pantetheine 4'-phosphate <=> Diphosphate + Dephospho-CoA (R03035, EC 2.7.7.3). Catalysed by pantetheine-phosphate adenylyltransferase: BCR17_01725.
5) Dephospho-CoA <=> CoA. ATP + Dephospho-CoA <=> ADP + CoA (R00130, EC 2.7.1.24). Catalysed by dephospho-CoA kinase: BCR17_02480.

Reaction sequence 18:
1) IMP <=> N6-(1,2-Dicarboxyethyl)-AMP. GTP + IMP + L-Aspartate <=> GDP + Orthophosphate + N6-(1,2-Dicarboxyethyl)-AMP (R01135, EC 6.3.4.4). Catalysed by adenylosuccinate synthase: BCR17_06230.
2) N6-(1,2-Dicarboxyethyl)-AMP <=> AMP. N6-(1,2-Dicarboxyethyl)-AMP <=> Fumarate + AMP (R01083, EC 4.3.2.2). Catalysed by adenylosuccinate lyase: BCR17_01075.
3) AMP <=> ADP. ATP + AMP <=> 2 ADP (R00127, EC 2.7.4.3). Catalysed by adenylate kinase: BCR17_04840.
4) ADP <=> ATP. ATP + NDP <=> ADP + Nucleoside triphosphate (R00331, EC 2.7.4.6). Catalysed by nucleoside-diphosphate kinase: BCR17_06075.

Reaction sequence 19:
1) Tetrahydrofolate <=> 5,10-Methylenetetrahydrofolate. 5,10-Methylenetetrahydrofolate + Glycine + H2O <=> Tetrahydrofolate + L-Serine (R00945, EC 2.1.2.1). Catalysed by glycine hydroxymethyltransferase: glyA (BCR17_00470).
2) 5,10-Methylenetetrahydrofolate <=> 5,10-Methenyltetrahydrofolate. 5,10-Methylenetetrahydrofolate + NADP+ <=> 5,10-Methenyltetrahydrofolate + NADPH (R01220, EC 1.5.1.5). Catalysed by methylenetetrahydrofolate dehydrogenase (NADP+) / methenyltetrahydrofolate cyclohydrolase: BCR17_05895.
3) 5,10-Methenyltetrahydrofolate <=> 10-Formyltetrahydrofolate. 5,10-Methenyltetrahydrofolate + H2O <=> 10-Formyltetrahydrofolate + H+ (R01655, EC 3.5.4.9). Catalysed by methylenetetrahydrofolate dehydrogenase (NADP+) / methenyltetrahydrofolate cyclohydrolase: BCR17_05895.
4) 10-Formyltetrahydrofolate <=> Tetrahydrofolate. Tetrahydrofolate + Formate + ATP <=> ADP + Orthophosphate + 10-Formyltetrahydrofolate (R00943, EC 6.3.4.3). Catalysed by formate--tetrahydrofolate ligase: BCR17_01090.

Reaction sequence 20:
1) D-Galactose <=> alpha-D-Galactose (R10619, EC 5.1.3.3). Catalysed by aldose 1-epimerase: BCR17_00870, BCR17_06020.
2) alpha-D-Galactose <=> alpha-D-Galactose 1-phosphate. ATP + alpha-D-Galactose <=> ADP + alpha-D-Galactose 1-phosphate (R01092, EC 2.7.1.6). Catalysed by galactokinase: BCR17_06010.
3) alpha-D-Galactose 1-phosphate + UDP-glucose <=> UDP-alpha-D-galactose + D-Glucose 1-phosphate. UDP-glucose + alpha-D-Galactose 1-phosphate <=> D-Glucose 1-phosphate + UDP-alpha-D-galactose (R00955, EC 2.7.7.12). Catalysed by UDPglucose--hexose-1-phosphate uridylyltransferase: BCR17_06015.
4) UDP-alpha-D-galactose <=> UDP-glucose. UDP-glucose <=> UDP-alpha-D-galactose (R00291, EC 5.1.3.2). Catalysed by UDP-glucose 4-epimerase: BCR17_05175.

Reaction sequence 21 (genes listed for only part of it):
1) Acetyl-CoA <=> Malonyl-CoA. ATP + Acetyl-CoA + HCO3- <=> ADP + Orthophosphate + Malonyl-CoA (R00742, EC 6.4.1.2). Catalysed by acetyl-CoA carboxylase, biotin carboxylase subunit: BCR17_02585; acetyl-CoA carboxylase carboxyl transferase subunit alpha: BCR17_02575; acetyl-CoA carboxylase carboxyl transferase subunit beta: BCR17_02580; acetyl-CoA carboxylase biotin carboxyl carrier protein: BCR17_02595.
2) Malonyl-CoA <=> Malonyl-[acyl-carrier protein]. Malonyl-CoA + Acyl-carrier protein <=> CoA + Malonyl-[acyl-carrier protein] (R01626, EC 2.3.1.39). Catalysed by [acyl-carrier-protein] S-malonyltransferase: BCR17_02610.
3) From the substrate of step 1: Acetyl-CoA <=> Acetyl-[acyl-carrier protein]. Reaction R01624. No gene is listed for this step.
4) Acetyl-[acyl-carrier protein] + Malonyl-[acyl-carrier protein] <=> Acetoacetyl-[acp]. Reaction R04355 (BCR17_02600), as in step 1 of reaction sequence 1.
  Alternative to steps 3-4: Acetyl-CoA + Malonyl-[acyl-carrier protein] <=> Acetoacetyl-[acp]. Acetyl-CoA + Malonyl-[acyl-carrier protein] <=> Acetoacetyl-[acp] + CoA + CO2 (R10707, EC 2.3.1.180). Catalysed by 3-oxoacyl-[acyl-carrier-protein] synthase III: BCR17_02625, BCR17_02965.

Reaction sequence 22:
1) 5-(2-Hydroxyethyl)-4-methylthiazole <=> 4-Methyl-5-(2-phosphooxyethyl)thiazole. ATP + 5-(2-Hydroxyethyl)-4-methylthiazole <=> ADP + 4-Methyl-5-(2-phosphooxyethyl)thiazole (R04448, EC 2.7.1.50). Catalysed by hydroxyethylthiazole kinase: BCR17_02720.
2) New starting compound: 4-Amino-5-hydroxymethyl-2-methylpyrimidine <=> 4-Amino-2-methyl-5-(phosphooxymethyl)pyrimidine. ATP + 4-Amino-5-hydroxymethyl-2-methylpyrimidine <=> ADP + 4-Amino-2-methyl-5-(phosphooxymethyl)pyrimidine (R03471, EC 2.7.1.49). Catalysed by hydroxymethylpyrimidine/phosphomethylpyrimidine kinase: BCR17_02715.
3) 4-Amino-2-methyl-5-(phosphooxymethyl)pyrimidine <=> 4-Amino-5-hydroxymethyl-2-methylpyrimidine diphosphate. ATP + 4-Amino-2-methyl-5-(phosphooxymethyl)pyrimidine <=> ADP + 4-Amino-5-hydroxymethyl-2-methylpyrimidine diphosphate (R04509, EC 2.7.4.7). Catalysed by hydroxymethylpyrimidine/phosphomethylpyrimidine kinase: BCR17_02715.
4) 4-Amino-5-hydroxymethyl-2-methylpyrimidine diphosphate + 4-Methyl-5-(2-phosphooxyethyl)thiazole <=> Thiamin monophosphate. 4-Amino-5-hydroxymethyl-2-methylpyrimidine diphosphate + 4-Methyl-5-(2-phosphooxyethyl)thiazole <=> Diphosphate + Thiamin monophosphate (R03223, EC 2.5.1.3). Catalysed by thiamine-phosphate pyrophosphorylase: BCR17_02710.

Reaction sequence 23:
1) Dimethylallyl diphosphate + Isopentenyl diphosphate <=> Geranyl diphosphate. Dimethylallyl diphosphate + Isopentenyl diphosphate <=> Diphosphate + Geranyl diphosphate (R01658, EC 2.5.1.1). Catalysed by geranylgeranyl diphosphate synthase, type II: BCR17_01775.
2) Geranyl diphosphate + Isopentenyl diphosphate <=> trans,trans-Farnesyl diphosphate. Geranyl diphosphate + Isopentenyl diphosphate <=> Diphosphate + trans,trans-Farnesyl diphosphate (R02003, EC 2.5.1.10). Catalysed by geranylgeranyl diphosphate synthase, type II: BCR17_01775.
3) trans,trans-Farnesyl diphosphate + Isopentenyl diphosphate <=> Geranylgeranyl diphosphate. trans,trans-Farnesyl diphosphate + Isopentenyl diphosphate <=> Diphosphate + Geranylgeranyl diphosphate (R02061, EC 2.5.1.29). Catalysed by geranylgeranyl diphosphate synthase, type II: BCR17_01775.

Reaction sequence 24:
1) L-Glutamate <=> L-Glutamyl 5-phosphate. ATP + L-Glutamate <=> ADP + L-Glutamyl 5-phosphate (R00239, EC 2.7.2.11). Catalysed by glutamate 5-kinase: BCR17_02695.
2) L-Glutamyl 5-phosphate <=> L-Glutamate 5-semialdehyde. L-Glutamate 5-semialdehyde + Orthophosphate + NADP+ <=> L-Glutamyl 5-phosphate + NADPH + H+ (R03313, EC 1.2.1.41). Catalysed by glutamate-5-semialdehyde dehydrogenase: BCR17_02690.
3) L-Glutamate 5-semialdehyde <=> (S)-1-Pyrroline-5-carboxylate. L-Glutamate 5-semialdehyde <=> (S)-1-Pyrroline-5-carboxylate + H2O (R03314). Non-enzymatic.
4) (S)-1-Pyrroline-5-carboxylate <=> L-Proline. L-Proline + NADP+ <=> (S)-1-Pyrroline-5-carboxylate + NADPH + H+ (R01251, EC 1.5.1.2). Catalysed by pyrroline-5-carboxylate reductase: BCR17_05190.

Reaction sequence 25:
1) alpha-D-Glucose <=> alpha-D-Glucose 6-phosphate. ATP + alpha-D-Glucose <=> ADP + alpha-D-Glucose 6-phosphate (R01786, EC 2.7.1.2). Catalysed by glucokinase: BCR17_06855.
2) alpha-D-Glucose 6-phosphate <=> D-Glucose 1-phosphate. D-Glucose 1-phosphate <=> alpha-D-Glucose 6-phosphate (R00959, EC 5.4.2.2). Catalysed by phosphoglucomutase: BCR17_06390.
3) D-Glucose 1-phosphate <=> UDP-glucose. UTP + D-Glucose 1-phosphate <=> Diphosphate + UDP-glucose (R00289, EC 2.7.7.9). Catalysed by UTP--glucose-1-phosphate uridylyltransferase: BCR17_06365.

Reaction sequence 26:
1) Carbamoyl phosphate + L-Ornithine <=> L-Citrulline. Carbamoyl phosphate + L-Ornithine <=> Orthophosphate + L-Citrulline (R01398, EC 2.1.3.3). Catalysed by ornithine carbamoyltransferase: BCR17_06740.
2) L-Citrulline + L-Aspartate <=> N-(L-Arginino)succinate. ATP + L-Citrulline + L-Aspartate <=> AMP + Diphosphate + N-(L-Arginino)succinate (R01954, EC 6.3.4.5). Catalysed by argininosuccinate synthase: BCR17_06730.
3) N-(L-Arginino)succinate <=> L-Arginine + Fumarate. N-(L-Arginino)succinate <=> Fumarate + L-Arginine (R01086, EC 4.3.2.1). Catalysed by argininosuccinate lyase: BCR17_06735.

Reaction sequence 27:
1) Acetyl-CoA <=> Acetyl phosphate. Acetyl-CoA + Orthophosphate <=> CoA + Acetyl phosphate (R00230, EC 2.3.1.8). Catalysed by phosphate acetyltransferase: BCR17_01375.
2) Acetyl phosphate <=> Acetate. ATP + Acetate <=> ADP + Acetyl phosphate (R00315, EC 2.7.2.1). Catalysed by acetate kinase: BCR17_00450, BCR17_02765.

Reaction sequence 28 (genes listed for only part of it):
1) GTP <=> Formamidopyrimidine nucleoside triphosphate. GTP + H2O <=> Formamidopyrimidine nucleoside triphosphate (R00428, EC 3.5.4.16). Catalysed by GTP cyclohydrolase IA: BCR17_07660.
2) Formamidopyrimidine nucleoside triphosphate <=> 2,5-Diaminopyrimidine nucleoside triphosphate. Formamidopyrimidine nucleoside triphosphate + H2O <=> 2,5-Diaminopyrimidine nucleoside triphosphate + Formate (R05046, EC 3.5.4.16). Catalysed by GTP cyclohydrolase IA: BCR17_07660.
3) 2,5-Diaminopyrimidine nucleoside triphosphate <=> 2,5-Diamino-6-(5'-triphosphoryl-3',4'-trihydroxy-2'-oxopentyl)-amino-4-oxopyrimidine (R05048, EC 3.5.4.16). Catalysed by GTP cyclohydrolase IA: BCR17_07660.
4) 2,5-Diamino-6-(5'-triphosphoryl-3',4'-trihydroxy-2'-oxopentyl)-amino-4-oxopyrimidine <=> 7,8-Dihydroneopterin 3'-triphosphate. 7,8-Dihydroneopterin 3'-triphosphate + H2O <=> 2,5-Diamino-6-(5'-triphosphoryl-3',4'-trihydroxy-2'-oxopentyl)-amino-4-oxopyrimidine (R04639, EC 3.5.4.16). Catalysed by GTP cyclohydrolase IA: BCR17_07660.
5) 7,8-Dihydroneopterin 3'-triphosphate <=> Dihydroneopterin phosphate. Reaction R04638. No gene is listed for this step.
6) Dihydroneopterin phosphate <=> 7,8-Dihydroneopterin. Reaction R04621. No gene is listed for this step.
7) 7,8-Dihydroneopterin <=> 6-(Hydroxymethyl)-7,8-dihydropterin. 7,8-Dihydroneopterin <=> Glycolaldehyde + 6-(Hydroxymethyl)-7,8-dihydropterin (R03504, EC 4.1.2.25). Catalysed by 7,8-dihydroneopterin aldolase/epimerase/oxygenase: BCR17_07650.
8) 6-(Hydroxymethyl)-7,8-dihydropterin <=> 6-Hydroxymethyl-7,8-dihydropterin diphosphate. ATP + 6-(Hydroxymethyl)-7,8-dihydropterin <=> AMP + 6-Hydroxymethyl-7,8-dihydropterin diphosphate (R03503, EC 2.7.6.3). Catalysed by 2-amino-4-hydroxy-6-hydroxymethyldihydropteridine diphosphokinase: BCR17_07655.
9) From the product of step 7: 6-(Hydroxymethyl)-7,8-dihydropterin <=> Dihydropteroate. 6-(Hydroxymethyl)-7,8-dihydropterin + 4-Aminobenzoate <=> Dihydropteroate + H2O (R03066, EC 2.5.1.15). Catalysed by dihydropteroate synthase: BCR17_07675.
10) From the product of step 8: 6-Hydroxymethyl-7,8-dihydropterin diphosphate <=> Dihydropteroate. 6-Hydroxymethyl-7,8-dihydropterin diphosphate + 4-Aminobenzoate <=> Diphosphate + Dihydropteroate (R03067, EC 2.5.1.15). Catalysed by dihydropteroate synthase: BCR17_07675.
11) Dihydropteroate <=> Dihydrofolate. ATP + Dihydropteroate + L-Glutamate <=> ADP + Orthophosphate + Dihydrofolate (R02237, EC 6.3.2.12, 6.3.2.17). Catalysed by dihydrofolate synthase / folylpolyglutamate synthase: BCR17_02320, BCR17_07360, BCR17_07665.
12) Dihydrofolate <=> Tetrahydrofolate. Tetrahydrofolate + NAD+ <=> Dihydrofolate + NADH + H+ (R00936, EC 1.5.1.3). Catalysed by dihydrofolate reductase: BCR17_00700. Alternatively: Tetrahydrofolate + NADP+ <=> Dihydrofolate + NADPH + H+ (R00939, EC 1.5.1.3). Catalysed by dihydrofolate reductase: BCR17_00700.

Reaction sequence 29 (genes listed for only part of it):
1) beta-D-Glucose 6-phosphate <=> D-Glucono-1,5-lactone 6-phosphate. Reaction R02736 (BCR17_03735), as in step 1 of reaction sequence 16. Alternatively: Reaction R10907 (BCR17_03735), as in step 1 of reaction sequence 16.
2) D-Glucono-1,5-lactone 6-phosphate <=> 6-Phospho-D-gluconate. Reaction R02035 (BCR17_00685), as in step 2 of reaction sequence 16.
3) 6-Phospho-D-gluconate <=> D-Ribulose 5-phosphate. Reaction R01528 (BCR17_01865), as in step 3 of reaction sequence 16. Alternatively: Reaction R10221 (BCR17_01865), as in step 3 of reaction sequence 16.
4) D-Ribulose 5-phosphate <=> D-Xylulose 5-phosphate (R01529, EC 5.1.3.1). Catalysed by ribulose-phosphate 3-epimerase: BCR17_01560.
5) From the product of step 3: D-Ribulose 5-phosphate <=> D-Ribose 5-phosphate. D-Ribose 5-phosphate <=> D-Ribulose 5-phosphate (R01056, EC 5.3.1.6). Catalysed by ribose 5-phosphate isomerase A: BCR17_01265, BCR17_03430.
6) D-Ribose 5-phosphate + D-Xylulose 5-phosphate <=> Sedoheptulose 7-phosphate + D-Glyceraldehyde 3-phosphate. Sedoheptulose 7-phosphate + D-Glyceraldehyde 3-phosphate <=> D-Ribose 5-phosphate + D-Xylulose 5-phosphate (R01641, EC 2.2.1.1). Catalysed by transketolase: BCR17_00605.
7) Sedoheptulose 7-phosphate + D-Glyceraldehyde 3-phosphate <=> D-Erythrose 4-phosphate + D-Fructose 6-phosphate. Reaction R08575. No gene is listed for this step.
8) D-Erythrose 4-phosphate + D-Xylulose 5-phosphate <=> D-Fructose 6-phosphate + D-Glyceraldehyde 3-phosphate. D-Fructose 6-phosphate + D-Glyceraldehyde 3-phosphate <=> D-Erythrose 4-phosphate + D-Xylulose 5-phosphate (R01067, EC 2.2.1.1). Catalysed by transketolase: BCR17_00605.
9) D-Fructose 6-phosphate <=> alpha-D-Glucose 6-phosphate. alpha-D-Glucose 6-phosphate <=> D-Fructose 6-phosphate (R13199, EC 5.3.1.9). Catalysed by glucose-6-phosphate isomerase: pgi (BCR17_02810).
10) alpha-D-Glucose 6-phosphate <=> beta-D-Glucose 6-phosphate (R02739, EC 5.3.1.9). Catalysed by glucose-6-phosphate isomerase: pgi.

Reaction sequence 30 (genes listed for only part of it):
1) CO2 + D-Ribulose 1,5-bisphosphate <=> 3-Phospho-D-glycerate. Reaction R00024. No gene is listed for this step.
2) 3-Phospho-D-glycerate <=> 3-Phospho-D-glyceroyl phosphate. Reaction R01512 (BCR17_04565), as in step 3 of reaction sequence 9.
3) 3-Phospho-D-glyceroyl phosphate <=> D-Glyceraldehyde 3-phosphate. Reaction R01061 (BCR17_02645), as in step 2 of reaction sequence 9.
4) D-Glyceraldehyde 3-phosphate <=> Glycerone phosphate. Reaction R01015 (BCR17_05000), as in step 1 of reaction sequence 9.
5) D-Glyceraldehyde 3-phosphate + Glycerone phosphate <=> D-Fructose 1,6-bisphosphate. D-Fructose 1,6-bisphosphate <=> Glycerone phosphate + D-Glyceraldehyde 3-phosphate (R01068, EC 4.1.2.13). Catalysed by fructose-bisphosphate aldolase, class II: BCR17_06980.
6) D-Fructose 1,6-bisphosphate <=> D-Fructose 6-phosphate. Reaction R00762. No gene is listed for this step.
7) D-Fructose 6-phosphate + D-Glyceraldehyde 3-phosphate <=> D-Erythrose 4-phosphate + D-Xylulose 5-phosphate. Reaction R01067 (BCR17_00605), as in step 8 of reaction sequence 29.
8) D-Erythrose 4-phosphate + Glycerone phosphate <=> Sedoheptulose 1,7-bisphosphate. Sedoheptulose 1,7-bisphosphate <=> Glycerone phosphate + D-Erythrose 4-phosphate (R01829, EC 4.1.2.13). Catalysed by fructose-bisphosphate aldolase, class II: BCR17_06980.
9) From the product of step 7: D-Erythrose 4-phosphate + D-Fructose 6-phosphate <=> Sedoheptulose 7-phosphate + D-Glyceraldehyde 3-phosphate. Reaction R08575. No gene is listed for this step.
10) From the product of step 8: Sedoheptulose 1,7-bisphosphate <=> Sedoheptulose 7-phosphate. Reaction R01845. No gene is listed for this step.
11) Sedoheptulose 7-phosphate + D-Glyceraldehyde 3-phosphate <=> D-Ribose 5-phosphate + D-Xylulose 5-phosphate. Reaction R01641 (BCR17_00605), as in step 6 of reaction sequence 29.
12) D-Ribose 5-phosphate <=> D-Ribulose 5-phosphate. Reaction R01056 (BCR17_01265, BCR17_03430), as in step 5 of reaction sequence 29.
13) From the product of step 11: D-Xylulose 5-phosphate <=> D-Ribulose 5-phosphate. Reaction R01529 (BCR17_01560), as in step 4 of reaction sequence 29.
14) D-Ribulose 5-phosphate <=> D-Ribulose 1,5-bisphosphate. Reaction R01523. No gene is listed for this step.

Reaction sequence 31 (genes listed for only part of it):
1) L-Aspartate <=> 4-Phospho-L-aspartate. Reaction R00480 (BCR17_00490), as in step 1 of reaction sequence 10.
2) 4-Phospho-L-aspartate <=> L-Aspartate 4-semialdehyde. Reaction R02291 (BCR17_03520), as in step 2 of reaction sequence 10.
3) L-Aspartate 4-semialdehyde <=> (2S,4S)-4-Hydroxy-2,3,4,5-tetrahydrodipicolinate. L-Aspartate 4-semialdehyde + Pyruvate <=> (2S,4S)-4-Hydroxy-2,3,4,5-tetrahydrodipicolinate + H2O (R10147, EC 4.3.3.7). Catalysed by 4-hydroxy-tetrahydrodipicolinate synthase: BCR17_06815.
4) (2S,4S)-4-Hydroxy-2,3,4,5-tetrahydrodipicolinate <=> 2,3,4,5-Tetrahydrodipicolinate. 2,3,4,5-Tetrahydrodipicolinate + NAD+ + H2O <=> (2S,4S)-4-Hydroxy-2,3,4,5-tetrahydrodipicolinate + NADH + H+ (R04198, EC 1.17.1.8). Catalysed by 4-hydroxy-tetrahydrodipicolinate reductase: BCR17_06820. Alternatively: 2,3,4,5-Tetrahydrodipicolinate + NADP+ + H2O <=> (2S,4S)-4-Hydroxy-2,3,4,5-tetrahydrodipicolinate + NADPH + H+ (R04199, EC 1.17.1.8). Catalysed by 4-hydroxy-tetrahydrodipicolinate reductase: BCR17_06820.
5) 2,3,4,5-Tetrahydrodipicolinate <=> N-Acetyl-L-2-amino-6-oxopimelate. Reaction R04364. No gene is listed for this step.
6) N-Acetyl-L-2-amino-6-oxopimelate <=> N6-Acetyl-LL-2,6-diaminoheptanedioate. N6-Acetyl-LL-2,6-diaminoheptanedioate + 2-Oxoglutarate <=> N-Acetyl-L-2-amino-6-oxopimelate + L-Glutamate (R04467, EC 2.6.1.-). Catalysed by aminotransferase: BCR17_00900, BCR17_03060, BCR17_07095.
7) N6-Acetyl-LL-2,6-diaminoheptanedioate <=> LL-2,6-Diaminoheptanedioate. N6-Acetyl-LL-2,6-diaminoheptanedioate + H2O <=> Acetate + LL-2,6-Diaminoheptanedioate (R02733, EC 3.5.1.47). Catalysed by N-acetyldiaminopimelate deacetylase: BCR17_06810.
8) LL-2,6-Diaminoheptanedioate <=> meso-2,6-Diaminoheptanedioate. Reaction R02735. No gene is listed for this step.
9) meso-2,6-Diaminoheptanedioate <=> L-Lysine. meso-2,6-Diaminoheptanedioate <=> L-Lysine + CO2 (R00451, EC 4.1.1.20). Catalysed by diaminopimelate decarboxylase: BCR17_06800.

Reaction sequence 32 (genes listed for only part of it):
1) L-Aspartate <=> 4-Phospho-L-aspartate. Reaction R00480 (BCR17_00490), as in step 1 of reaction sequence 10.
2) 4-Phospho-L-aspartate <=> L-Aspartate 4-semialdehyde. Reaction R02291 (BCR17_03520), as in step 2 of reaction sequence 10.
3) L-Aspartate 4-semialdehyde <=> (2S,4S)-4-Hydroxy-2,3,4,5-tetrahydrodipicolinate. Reaction R10147 (BCR17_06815), as in step 3 of reaction sequence 31.
4) (2S,4S)-4-Hydroxy-2,3,4,5-tetrahydrodipicolinate <=> 2,3,4,5-Tetrahydrodipicolinate. Reaction R04198 (BCR17_06820), as in step 4 of reaction sequence 31. Alternatively: Reaction R04199 (BCR17_06820), as in step 4 of reaction sequence 31.
5) 2,3,4,5-Tetrahydrodipicolinate <=> N-Succinyl-2-L-amino-6-oxoheptanedioate. Succinyl-CoA + 2,3,4,5-Tetrahydrodipicolinate + H2O <=> CoA + N-Succinyl-2-L-amino-6-oxoheptanedioate (R04365, EC 2.3.1.117). Catalysed by 2,3,4,5-tetrahydropyridine-2,6-dicarboxylate N-succinyltransferase: BCR17_06805.
6) N-Succinyl-2-L-amino-6-oxoheptanedioate <=> N-Succinyl-LL-2,6-diaminoheptanedioate. N-Succinyl-LL-2,6-diaminoheptanedioate + 2-Oxoglutarate <=> N-Succinyl-2-L-amino-6-oxoheptanedioate + L-Glutamate (R04475, EC 2.6.1.17). Catalysed by acetylornithine/N-succinyldiaminopimelate aminotransferase: argD.
7) N-Succinyl-LL-2,6-diaminoheptanedioate <=> LL-2,6-Diaminoheptanedioate. Reaction R02734. No gene is listed for this step.
8) LL-2,6-Diaminoheptanedioate <=> meso-2,6-Diaminoheptanedioate. Reaction R02735. No gene is listed for this step.
9) meso-2,6-Diaminoheptanedioate <=> L-Lysine. Reaction R00451 (BCR17_06800), as in step 9 of reaction sequence 31.

Reaction sequence 33 (genes listed for only part of it):
1) L-Aspartate <=> 4-Phospho-L-aspartate. Reaction R00480 (BCR17_00490), as in step 1 of reaction sequence 10.
2) 4-Phospho-L-aspartate <=> L-Aspartate 4-semialdehyde. Reaction R02291 (BCR17_03520), as in step 2 of reaction sequence 10.
3) L-Aspartate 4-semialdehyde <=> L-Homoserine. Reaction R01773 (BCR17_00480), as in step 3 of reaction sequence 10. Alternatively: Reaction R01775 (BCR17_00480), as in step 3 of reaction sequence 10.
4) L-Homoserine <=> O-Succinyl-L-homoserine. Succinyl-CoA + L-Homoserine <=> CoA + O-Succinyl-L-homoserine (R01777, EC 2.3.1.46). Catalysed by homoserine O-succinyltransferase/O-acetyltransferase: BCR17_05255.
5) O-Succinyl-L-homoserine <=> L-Cystathionine. O-Succinyl-L-homoserine + L-Cysteine <=> L-Cystathionine + Succinate (R03260, EC 2.5.1.48). Catalysed by cystathionine gamma-synthase: BCR17_05260.
6) From the product of step 3: L-Homoserine <=> O-Phospho-L-homoserine. Reaction R01771 (BCR17_00485), as in step 4 of reaction sequence 10.
7) O-Phospho-L-homoserine <=> L-Cystathionine. Reaction R13363. No gene is listed for this step.
8) L-Cystathionine <=> L-Homocysteine. L-Cystathionine + H2O <=> L-Homocysteine + Ammonia + Pyruvate (R01286, EC 4.4.1.13). Catalysed by cysteine-S-conjugate beta-lyase: BCR17_05265.
9) L-Homocysteine <=> L-Methionine. Reaction R00946 or R04405. No gene is listed for this step.

Reaction sequence 34:
1) L-Glutamine <=> Carbamoyl phosphate. 2 ATP + L-Glutamine + HCO3- + H2O <=> 2 ADP + Orthophosphate + L-Glutamate + Carbamoyl phosphate (R00575, EC 6.3.5.5). Catalysed by carbamoyl-phosphate synthase large subunit: BCR17_07005, BCR17_07440; carbamoyl-phosphate synthase small subunit: BCR17_07000, BCR17_07435.
2) Carbamoyl phosphate <=> N-Carbamoyl-L-aspartate. Carbamoyl phosphate + L-Aspartate <=> Orthophosphate + N-Carbamoyl-L-aspartate (R01397, EC 2.1.3.2). Catalysed by aspartate carbamoyltransferase catalytic subunit: BCR17_07425.
3) N-Carbamoyl-L-aspartate <=> (S)-Dihydroorotate. (S)-Dihydroorotate + H2O <=> N-Carbamoyl-L-aspartate (R01993, EC 3.5.2.3). Catalysed by dihydroorotase: BCR17_07430.
4) (S)-Dihydroorotate <=> Orotate. (S)-Dihydroorotate + Fumarate <=> Orotate + Succinate (R01867, EC 1.3.98.1). Catalysed by dihydroorotate dehydrogenase (fumarate): BCR17_00420. Alternatively: (S)-Dihydroorotate + NAD+ <=> Orotate + H+ + NADH (R01869, EC 1.3.1.14). Catalysed by dihydroorotate dehydrogenase (NAD+) catalytic subunit: BCR17_07445.
5) Orotate + 5-Phospho-alpha-D-ribose 1-diphosphate <=> Orotidine 5'-phosphate. Orotidine 5'-phosphate + Diphosphate <=> Orotate + 5-Phospho-alpha-D-ribose 1-diphosphate (R01870, EC 2.4.2.10). Catalysed by orotate phosphoribosyltransferase: BCR17_07455.
6) Orotidine 5'-phosphate <=> UMP. Orotidine 5'-phosphate <=> UMP + CO2 (R00965, EC 4.1.1.23). Catalysed by orotidine-5'-phosphate decarboxylase: BCR17_07450.

Reaction sequence 35 (genes listed for only part of it):
1) Malonyl-[acyl-carrier protein] <=> Malonyl-[acp] methyl ester. Reaction R09543. No gene is listed for this step.
2) Malonyl-[acp] methyl ester <=> 3-Ketoglutaryl-[acp] methyl ester. Malonyl-[acp] methyl ester + Malonyl-[acyl-carrier protein] <=> 3-Ketoglutaryl-[acp] methyl ester + CO2 + Acyl-carrier protein (R10115, EC 2.3.1.179). Catalysed by 3-oxoacyl-[acyl-carrier-protein] synthase II: BCR17_02600.
3) 3-Ketoglutaryl-[acp] methyl ester <=> 3-Hydroxyglutaryl-[acp] methyl ester. 3-Ketoglutaryl-[acp] methyl ester + NADPH + H+ <=> 3-Hydroxyglutaryl-[acp] methyl ester + NADP+ (R10116, EC 1.1.1.100). Catalysed by 3-oxoacyl-[acyl-carrier protein] reductase: BCR17_00295, BCR17_02605.
4) 3-Hydroxyglutaryl-[acp] methyl ester <=> Enoylglutaryl-[acp] methyl ester. 3-Hydroxyglutaryl-[acp] methyl ester <=> Enoylglutaryl-[acp] methyl ester + H2O (R10117, EC 4.2.1.59). Catalysed by 3-hydroxyacyl-[acyl-carrier-protein] dehydratase: BCR17_02590, BCR17_02635.
5) Enoylglutaryl-[acp] methyl ester <=> Glutaryl-[acp] methyl ester. Reaction R10118. No gene is listed for this step.
6) Glutaryl-[acp] methyl ester <=> 3-Ketopimeloyl-[acp] methyl ester. Glutaryl-[acp] methyl ester + Malonyl-[acyl-carrier protein] <=> 3-Ketopimeloyl-[acp] methyl ester + CO2 + Acyl-carrier protein (R10119, EC 2.3.1.179). Catalysed by 3-oxoacyl-[acyl-carrier-protein] synthase II: BCR17_02600.
7) 3-Ketopimeloyl-[acp] methyl ester <=> 3-Hydroxypimeloyl-[acp] methyl ester. 3-Ketopimeloyl-[acp] methyl ester + NADPH + H+ <=> 3-Hydroxypimeloyl-[acp] methyl ester + NADP+ (R10120, EC 1.1.1.100). Catalysed by 3-oxoacyl-[acyl-carrier protein] reductase: BCR17_00295, BCR17_02605.
8) 3-Hydroxypimeloyl-[acp] methyl ester <=> Enoylpimeloyl-[acp] methyl ester. 3-Hydroxypimeloyl-[acp] methyl ester <=> Enoylpimeloyl-[acp] methyl ester + H2O (R10121, EC 4.2.1.59). Catalysed by 3-hydroxyacyl-[acyl-carrier-protein] dehydratase: BCR17_02590, BCR17_02635.
9) Enoylpimeloyl-[acp] methyl ester <=> Pimeloyl-[acyl-carrier protein] methyl ester. Reaction R10122. No gene is listed for this step.
10) Pimeloyl-[acyl-carrier protein] methyl ester <=> Pimeloyl-[acyl-carrier protein]. Reaction R09725. No gene is listed for this step.

Reaction sequence 36 (genes listed for only part of it):
1) Phosphoenolpyruvate + D-Erythrose 4-phosphate <=> 2-Dehydro-3-deoxy-D-arabino-heptonate 7-phosphate. Phosphoenolpyruvate + D-Erythrose 4-phosphate + H2O <=> 2-Dehydro-3-deoxy-D-arabino-heptonate 7-phosphate + Orthophosphate (R01826, EC 2.5.1.54). Catalysed by 3-deoxy-7-phosphoheptulonate synthase: BCR17_00595.
2) 2-Dehydro-3-deoxy-D-arabino-heptonate 7-phosphate <=> 3-Dehydroquinate. 2-Dehydro-3-deoxy-D-arabino-heptonate 7-phosphate <=> 3-Dehydroquinate + Orthophosphate (R03083, EC 4.2.3.4). Catalysed by 3-dehydroquinate synthase: BCR17_00590.
3) 3-Dehydroquinate <=> 3-Dehydroshikimate. 3-Dehydroquinate <=> 3-Dehydroshikimate + H2O (R03084, EC 4.2.1.10). Catalysed by 3-dehydroquinate dehydratase I: BCR17_00560.
4) 3-Dehydroshikimate <=> Shikimate. Reaction R02413. No gene is listed for this step.
5) Shikimate <=> Shikimate 3-phosphate. ATP + Shikimate <=> ADP + Shikimate 3-phosphate (R02412, EC 2.7.1.71). Catalysed by shikimate kinase: BCR17_00570.
6) Shikimate 3-phosphate <=> 5-O-(1-Carboxyvinyl)-3-phosphoshikimate. Phosphoenolpyruvate + Shikimate 3-phosphate <=> Orthophosphate + 5-O-(1-Carboxyvinyl)-3-phosphoshikimate (R03460, EC 2.5.1.19). Catalysed by 3-phosphoshikimate 1-carboxyvinyltransferase: BCR17_00580.
7) 5-O-(1-Carboxyvinyl)-3-phosphoshikimate <=> Chorismate. Reaction R01714. No gene is listed for this step.

Reaction sequence 37 (genes listed for only part of it):
1) Acetyl-CoA <=> Acetoacetyl-CoA. Reaction R00238. No gene is listed for this step.
2) Acetoacetyl-CoA + Acetyl-CoA <=> (S)-3-Hydroxy-3-methylglutaryl-CoA. (S)-3-Hydroxy-3-methylglutaryl-CoA + CoA <=> Acetyl-CoA + H2O + Acetoacetyl-CoA (R01978, EC 2.3.3.10). Catalysed by hydroxymethylglutaryl-CoA synthase: BCR17_07570.
3) (S)-3-Hydroxy-3-methylglutaryl-CoA <=> (R)-Mevalonate. Reaction R02082. No gene is listed for this step.
4) (R)-Mevalonate <=> (R)-5-Phosphomevalonate. ATP + (R)-Mevalonate <=> ADP + (R)-5-Phosphomevalonate (R02245, EC 2.7.1.36). Catalysed by mevalonate kinase: BCR17_00940.
5) (R)-5-Phosphomevalonate <=> (R)-5-Diphosphomevalonate. ATP + (R)-5-Phosphomevalonate <=> ADP + (R)-5-Diphosphomevalonate (R03245, EC 2.7.4.2). Catalysed by phosphomevalonate kinase: BCR17_01060.
6) (R)-5-Diphosphomevalonate <=> Isopentenyl diphosphate. ATP + (R)-5-Diphosphomevalonate <=> ADP + Orthophosphate + Isopentenyl diphosphate + CO2 (R01121, EC 4.1.1.33). Catalysed by diphosphomevalonate decarboxylase: BCR17_01055.
7) Isopentenyl diphosphate <=> Dimethylallyl diphosphate (R01123, EC 5.3.3.2). Catalysed by isopentenyl-diphosphate Delta-isomerase: BCR17_01065.

Reaction sequence 38 (genes listed for only part of it):
1) L-Methionine <=> S-Adenosyl-L-methionine. Orthophosphate + Diphosphate + S-Adenosyl-L-methionine <=> ATP + L-Methionine + H2O (R00177, EC 2.5.1.6). Catalysed by S-adenosylmethionine synthetase: BCR17_05700.
2) S-Adenosyl-L-methionine <=> S-Adenosyl-L-homocysteine. Reaction R10404. No gene is listed for this step.
3) S-Adenosyl-L-homocysteine <=> S-Ribosyl-L-homocysteine. S-Adenosyl-L-homocysteine + H2O <=> S-Ribosyl-L-homocysteine + Adenine (R00194, EC 3.2.2.9). Catalysed by adenosylhomocysteine nucleosidase: BCR17_06905.
4) S-Ribosyl-L-homocysteine <=> L-Homocysteine. S-Ribosyl-L-homocysteine <=> (S)-4,5-Dihydroxypentane-2,3-dione + L-Homocysteine (R01291, EC 4.4.1.21). Catalysed by S-ribosylhomocysteine lyase: BCR17_05280.
5) L-Homocysteine <=> L-Cystathionine. Reaction R10305. No gene is listed for this step.
6) L-Cystathionine <=> L-Cysteine. Reaction R01001. No gene is listed for this step.

Reaction sequence 39 (genes listed for only part of it):
1) D-Glucose 1-phosphate <=> dTDP-glucose. dTTP + D-Glucose 1-phosphate <=> Diphosphate + dTDP-glucose (R02328, EC 2.7.7.24). Catalysed by glucose-1-phosphate thymidylyltransferase: BCR17_07865.
2) dTDP-glucose <=> dTDP-4-oxo-6-deoxy-D-glucose. dTDP-glucose <=> dTDP-4-oxo-6-deoxy-D-glucose + H2O (R06513, EC 4.2.1.46). Catalysed by dTDP-glucose 4,6-dehydratase: BCR17_07870.
3) dTDP-4-oxo-6-deoxy-D-glucose <=> dTDP-4-dehydro-beta-L-rhamnose (R06514, EC 5.1.3.13). Catalysed by dTDP-4-dehydrorhamnose 3,5-epimerase: BCR17_06560.
4) dTDP-4-dehydro-beta-L-rhamnose <=> dTDP-L-rhamnose. Reaction R02777. No gene is listed for this step.

Reaction sequence 40 (genes listed for only part of it):
1) 3-Phospho-D-glycerate <=> 3-Phosphonooxypyruvate. 3-Phospho-D-glycerate + NAD+ <=> 3-Phosphonooxypyruvate + NADH + H+ (R01513, EC 1.1.1.95). Catalysed by D-3-phosphoglycerate dehydrogenase / 2-oxoglutarate reductase: BCR17_01345, BCR17_02390.
2) 3-Phosphonooxypyruvate <=> O-Phospho-L-serine. O-Phospho-L-serine + 2-Oxoglutarate <=> 3-Phosphonooxypyruvate + L-Glutamate (R04173, EC 2.6.1.52). Catalysed by phosphoserine aminotransferase: BCR17_01350.
3) O-Phospho-L-serine <=> L-Serine. Reaction R00582. No gene is listed for this step.

Further reactions:
  Catechol <=> 2-Hydroxymuconate semialdehyde. Catechol + Oxygen <=> 2-Hydroxymuconate semialdehyde (R00816, EC 1.13.11.2). Catalysed by catechol 2,3-dioxygenase: BCR17_08435.
  2-Hydroxymuconate <=> gamma-Oxalocrotonate (R03966, EC 5.3.2.6). Catalysed by 4-oxalocrotonate tautomerase: BCR17_06950.

The pathway described above: Metabolic pathways - Leuconostoc lactis
KEGG pathway llf01100
